One subsystem of Methylococcus_capsulatus_Bath-GEM_v1.0 (mishakula-group/Dechloromonas_agitata_GSM), a genome-scale metabolic model of Methylococcus capsulatus str. Bath: 4 reactions and 4 genes.
The model file names no subsystems; reactions are grouped by the subsystem or pathway that their identifiers have in BiGG, VMH, KEGG or MetaCyc, so a group may be only a fragment of its pathway.

reaction | equation | compartment | EC | gene rule | PMID
L-Arogenate hydro-lyase | L-arogenate(1-) + H(+) => CO(2) + H2O + L-phenylalanine | cytosol | 4.2.1.51, 4.2.1.91 | pheA | -
Phosphoribosylanthranilate isomerase | N-(5-phosphonato-beta-D-ribosyl)anthranilate => 1-(2-carboxylatophenylamino)-1-deoxy-D-ribulose 5-phosphate(3-) | cytosol | 5.3.1.24 | MCA_RS12245 | -
D-glyceraldehyde-3-phosphate lyase | (1S,2R)-1-C-(indol-3-yl)glycerol 3-phosphate(2-) => D-glyceraldehyde 3-phosphate + Indole | cytosol | 4.1.2.8, 4.2.1.20 | trpA | -
L-serine hydrolyase | D-glyceraldehyde 3-phosphate + H2O + L-tryptophan zwitterion => (1S,2R)-1-C-(indol-3-yl)glycerol 3-phosphate(2-) + L-serine | cytosol | 4.2.1.20 | trpA or trpB | -

Subsystem: Phenylalanine, tyrosine and tryptophan biosynthesis